Valine, leucine, and isoleucine metabolism in Escherichia coli H730
Subsystem of AGORA2 Escherichia coli H730, a genome-scale metabolic model of Escherichia coli H730, version 2.01. It holds 31 reactions and 34 genes.

1. acyl-CoA dehydrogenase (Isobutiryl-CoA), EC 1.3.8.1
   2 isobutyryl-CoA(4-) + O2 -> 2 2-Methylprop-2-enoyl-CoA + 2 Water  (cytosol)
   Genes: ESSG_RS21085

2. (2S)-alpha-Leucine 2,3-aminomutase
   L-leucine <-> (3R)-beta-Leucine  (cytosol)
   Genes: ESSG_RS05340

3. dihydroxy-acid dehydratase (2,3-dihydroxy-3-methylbutanoate), EC 4.2.1.9
   (R)-2,3-Dihydroxy-3-methylbutanoate -> 3-methyl-2-oxobutanoate + Water  (cytosol)
   Genes: 656413.3.2831.peg

4. 3-methyl-2-oxobutanoate synthase, EC 2.3.3.13, 4.1.3.12
   3-Carboxy-3-hydroxy-4-methylpentanoate + Coenzyme A + proton <-> 3-methyl-2-oxobutanoate + Acetyl-CoA + Water  (cytosol)
   Genes: 656413.3.424.peg

5. Valine Transaminase, EC 2.6.1.42, 2.6.1.6
   2-Oxoglutarate + L-valine <-> 3-methyl-2-oxobutanoate + L-glutamate  (cytosol)
   Genes: 656413.3.2830_18.peg

6. Valine-pyruvate aminotransferase, reversible, EC 2.6.1.66
   Pyruvate + L-valine <-> 3-methyl-2-oxobutanoate + L-alanine  (cytosol)
   Genes: 656413.3.2624.peg

7. Isoleucine Transaminase, EC 2.6.1.42
   2-Oxoglutarate + L-isoleucine <-> 3-methyl-2-oxopentanoate + L-glutamate  (cytosol)
   Genes: 656413.3.2830_18.peg

8. 2-oxoisovalerate dehydrogenase (acylating; 3-methyl-2-oxopentanoate), EC 1.2.1.25
   3-methyl-2-oxopentanoate + Coenzyme A + Nicotinamide adenine dinucleotide -> 2-methylbutanoyl-CoA(4-) + Carbon dioxide + Nicotinamide adenine dinucleotide - reduced  (cytosol)

9. (S)-2-methylbutanoyl-CoA:oxygen 2,3-oxidoreductase, EC 1.3.8.1
   2 2-methylbutanoyl-CoA(4-) + O2 -> 2 2-methylcrotonoyl-CoA(4-) + 2 Water  (cytosol)
   Genes: ESSG_RS21085

10. Leucine Transaminase, EC 2.6.1.42, 2.6.1.6, 2.6.1.67
   2-Oxoglutarate + L-leucine <-> 4-methyl-2-oxopentanoate + L-glutamate  (cytosol)
   Genes: 656413.3.2830_18.peg

11. 2-oxoisovalerate dehydrogenase (acylating; 4-methyl-2-oxopentaoate), EC 1.2.1.25
   4-methyl-2-oxopentanoate + Coenzyme A + Nicotinamide adenine dinucleotide <-> Carbon dioxide + Isovaleryl-CoA + Nicotinamide adenine dinucleotide - reduced  (cytosol)

12. 3 hydroxyisobutyrate dehydrogenase, EC 1.1.1.31
   3-hydroxy-2-methylpropanoate + Nicotinamide adenine dinucleotide -> 2-methyl-3-oxopropanoate + proton + Nicotinamide adenine dinucleotide - reduced  (cytosol)
   Genes: ESSG_RS10135 or ESSG_RS05715

13. (2R,3S)-3-methylmalate:NAD+ oxidoreductase
   D-erythro-3-Methylmalate + Nicotinamide adenine dinucleotide -> 2-Oxobutanoate + Carbon dioxide + Nicotinamide adenine dinucleotide - reduced  (cytosol)
   Genes: 656413.3.423.peg

14. (S)-2-Aceto-2-hydroxybutanoate pyruvate-lyase (carboxylating), EC 2.2.1.6
   2-Oxobutanoate + Hydroxy ethyl Thiamin diphosphate <-> (S)-2-Aceto-2-hydroxybutanoate + Thiamine diphosphate  (cytosol)
   Genes: 656413.3.2730_7.peg or 656413.3.2731_6.peg or 656413.3.2828_6.peg or 656413.3.2829_7.peg or 656413.3.428_6.peg or 656413.3.429_7.peg

15. (S)-2-Aceto-2-hydroxybutanoate isomerase, EC 1.1.1.86, 5.4.99.3
   (S)-2-Aceto-2-hydroxybutanoate <-> (R)-3-Hydroxy-3-methyl-2-oxopentanoate  (cytosol)
   Genes: (ESSG_RS10480 or WP_000024939.1) or (WP_000024939.1 or ESSG_RS10480)

16. (R)-2,3-Dihydroxy-3-methylpentanoate:NADP+ oxidoreductase, EC 1.1.1.86
   (R)-2,3-Dihydroxy-3-methylpentanoate + Nicotinamide adenine dinucleotide phosphate <-> (R)-3-Hydroxy-3-methyl-2-oxopentanoate + proton + Nicotinamide adenine dinucleotide phosphate - reduced  (cytosol)
   Genes: (WP_000024939.1 or ESSG_RS10480) or (ESSG_RS10480 or WP_000024939.1)

17. ketol-acid reductoisomerase (2-Acetolactate), EC 1.1.1.86
   (S)-2-Aceto-2-hydroxybutanoate + proton + Nicotinamide adenine dinucleotide phosphate - reduced <-> (R)-2,3-Dihydroxy-3-methylpentanoate + Nicotinamide adenine dinucleotide phosphate  (cytosol)
   Genes: 656413.3.2834.peg

18. Dihydroxy-acid dehydratase (2,3-dihydroxy-3-methylpentanoate), EC 4.2.1.9
   (R)-2,3-Dihydroxy-3-methylpentanoate -> 3-methyl-2-oxopentanoate + Water  (cytosol)
   Genes: 656413.3.2831.peg

19. pyruvatethiamin diphosphate acetaldehydetransferase, EC 2.2.1.6
   proton + Pyruvate + Thiamine diphosphate -> Carbon dioxide + Hydroxy ethyl Thiamin diphosphate  (cytosol)
   Genes: ((ESSG_RS10510 or ESSG_RS21860 or ESSG_RS11000) and (WP_001300383.1 or ESSG_RS10505 or ESSG_RS21855 or ESSG_RS11005)) or (WP_000003820.1 or ESSG_RS21690)

20. 2-Acetolactate pyruvate-lyase (carboxylating), EC 2.2.1.6
   (S)-2-Acetolactate + Thiamine diphosphate <-> Hydroxy ethyl Thiamin diphosphate + Pyruvate  (cytosol)
   Genes: 656413.3.2730_7.peg or 656413.3.2731_6.peg or 656413.3.2828_6.peg or 656413.3.2829_7.peg or 656413.3.428_6.peg or 656413.3.429_7.peg

21. Lipoamide synthase, EC 1.2.4.1
   S-Acetyldihydrolipoamide + Thiamine diphosphate -> Hydroxy ethyl Thiamin diphosphate + lipoamide  (cytosol)
   Genes: ESSG_RS21690 or WP_000003820.1

22. 3-isopropylmalate dehydrogenase (EC 1.1.1.85)
   3-Carboxy-2-hydroxy-4-methylpentanoate + Nicotinamide adenine dinucleotide <-> 3-Carboxy-4-methyl-2-oxopentanoate + proton + Nicotinamide adenine dinucleotide - reduced  (cytosol)
   Genes: 656413.3.423.peg

23. 2-Oxo-4-methyl-3-carboxypentanoate decarboxylation, EC 1.1.1.85
   3-Carboxy-4-methyl-2-oxopentanoate + proton -> 4-methyl-2-oxopentanoate + Carbon dioxide  (cytosol)

24. 3-isopropylmalate dehydratase, EC 4.2.1.33
   3-Carboxy-2-hydroxy-4-methylpentanoate <-> 2-Isopropylmaleate + Water  (cytosol)
   Genes: 656413.3.421_16.peg or 656413.3.422_15.peg

25. 2-isopropylmalate hydratase, EC 4.2.1.33
   2-Isopropylmaleate + Water <-> 3-Carboxy-3-hydroxy-4-methylpentanoate  (cytosol)
   Genes: 656413.3.421_16.peg or 656413.3.422_15.peg

26. ketol-acid reductoisomerase (2,3-dihydroxy-3-methylbutanoate), EC 1.1.1.86
   (R)-2,3-Dihydroxy-3-methylbutanoate + Nicotinamide adenine dinucleotide phosphate <-> (S)-2-Acetolactate + proton + Nicotinamide adenine dinucleotide phosphate - reduced  (cytosol)
   Genes: 656413.3.2834.peg

27. (S)-2-Acetolactate isomerase, EC 5.4.99.3, 1.1.1.86
   (S)-2-Acetolactate <-> 2-Oxo-3-hydroxyisovalerate  (cytosol)
   Genes: 656413.3.2834.peg

28. ketol-acid reductoisomerase (2,3-dihydroxy-3-methylbutanoate), EC 1.1.1.86
   (R)-2,3-Dihydroxy-3-methylbutanoate + Nicotinamide adenine dinucleotide phosphate <-> 2-Oxo-3-hydroxyisovalerate + proton + Nicotinamide adenine dinucleotide phosphate - reduced  (cytosol)
   Genes: 656413.3.2834.peg

29. 2-Methylacetyl-CoA thiolase, EC 2.3.1.16
   2-methylacetoacetyl-CoA(4-) + Coenzyme A -> Acetyl-CoA + Propanoyl-CoA  (cytosol)
   Genes: ESSG_RS05720 or ESSG_RS05135 or ESSG_RS10140

30. Methylmalonyl Coenzyme A Decarboxylase, EC 4.1.1.9
   proton + (S)-methylmalonyl-CoA(5-) -> Carbon dioxide + Propanoyl-CoA  (cytosol)
   Genes: WP_000122080.1 or ESSG_RS08430

31. (2R,3S)-2-methylmalyl-CoA hydro-lyase (2-methylfumaryl-CoA-forming)
   L-erythro-3-Methylmalyl-CoA <-> Water + proton + Mesaconyl-CoA  (cytosol)
   Genes: ESSG_RS10135 or ESSG_RS05715